AGORA2 Escherichia coli KTE53: Starch and sucrose metabolism
Organism: Escherichia coli KTE53
26 reactions and 28 genes.

reaction | equation | compartment | EC | gene rule | PMID
AMALT1: Amylomaltase (maltotriose) | Maltose + maltotriose → D-glucose + Maltotetraose | cytosol | 2.4.1.25 | A1SE_RS01950 | -
MADGBG: beta-glucosidase (methyl-alpha-D-glucoside) | H2O + alpha-Methyl-D-glucoside ⇌ D-glucose + methanol | cytosol | 3.2.1.21 | WP_000871498.1 | -
MBDGBG: beta-glucosidase | H2O + beta-Methylglucoside ⇌ D-glucose + methanol | cytosol | 3.2.1.21 | WP_000871498.1 | -
MLTP4: Maltose phosphorylase | Maltose + phosphate ⇌ beta D-Glucose 1-phosphate + D-glucose | cytosol | 2.4.1.8 | A1SE_RS13170 and A1SE_RS13170 | -
TREGLUDR2: alpha,alpha-Trehalose:orthophosphate beta-D-glucosyltransferase | phosphate + Trehalose ⇌ beta D-Glucose 1-phosphate + D-glucose | cytosol | 2.4.1.64 | A1SE_RS13170 and A1SE_RS13170 | -
S1FBFRCTSLT: Sucrose:sucrose 1F-beta-D-fructosyltransferase | 2 Sucrose ⇌ 1F-beta-D-Fructosylsucrose + D-glucose | cytosol | - | A1SE_RS15195 or WP_001304764.1 | -
AMALT2: Amylomaltase (maltotetraose) | Maltose + Maltotetraose → D-glucose + maltopentaose | cytosol | 2.4.1.25 | A1SE_RS01950 | -
AMALT3: Amylomaltase (maltopentaose) | Maltose + maltopentaose → D-glucose + Maltohexaose | cytosol | 2.4.1.25 | A1SE_RS01950 | -
AMALT4: Amylomaltase (maltohexaose) | Maltose + Maltohexaose → D-glucose + maltoheptaose | cytosol | 2.4.1.25 | A1SE_RS01950 | -
MLTP3: Maltodextrin phosphorylase (maltoheptaose) | maltoheptaose + phosphate ⇌ D-Glucose 1-phosphate + Maltohexaose | cytosol | 2.4.1.1 | WP_000081882.1 or A1SE_RS01945 | -
G16BPSi: 3 phospho D glyceroyl phosphate alpha D glucose 1 phosphate 6 phosphotransferase | 3-Phospho-D-glyceroyl phosphate + D-Glucose 1-phosphate → 3-Phospho-D-glycerate + Alpha-D-Glucose 1,6-bisphosphate | cytosol | - | A1SE_RS19965 | -
G1PPTi: D Glucose 1 phosphate D glucose 1 phosphate 6 phosphotransferase irreversible | 2 D-Glucose 1-phosphate + H+ → Alpha-D-Glucose 1,6-bisphosphate + D-glucose | cytosol | - | WP_001297976.1 | -
MLTP1: Maltodextrin phosphorylase (maltopentaose) | maltopentaose + phosphate ⇌ D-Glucose 1-phosphate + Maltotetraose | cytosol | 2.4.1.1 | WP_000081882.1 or A1SE_RS01945 | -
MLTP2: Maltodextrin phosphorylase (maltohexaose) | Maltohexaose + phosphate ⇌ D-Glucose 1-phosphate + maltopentaose | cytosol | 2.4.1.1 | A1SE_RS01945 or WP_000081882.1 | -
BGLA: 1,4-beta-D-Glucan glucohydrolase | cellobiose + H2O → 2 D-glucose | cytosol | 3.2.1.21 | WP_000871498.1 | -
CELLBK: beta-glucoside kinase, cellobiose kinase | ATP + cellobiose → 6-Phospho-beta-D-glucosyl-(1,4)-D-glucose + ADP + H+ | cytosol | - | A1SE_RS14435 or WP_001116601.1 | -
GLCS1: glycogen synthase (ADPGlc) | ADP alpha-D-glucoside(2-) → ADP + Glycogen + H+ | cytosol | 2.4.1.21 | A1SE_RS01845 | -
GLCP: glycogen phosphorylase | Glycogen + phosphate → D-Glucose 1-phosphate | cytosol | - | (A1SE_RS01945 or WP_000081882.1) or (A1SE_RS01850 or WP_000993444.1) | -
MALT: Alpha-Glucosidase | H2O + Maltose → 2 D-glucose | cytosol | 3.2.1.20 | WP_000695438.1 or A1SE_RS18635 | -
MALT6PH: maltose-6-phosphate hydrolase | H2O + Maltose 6-phosphate → D-Glucose 6-phosphate + D-glucose | cytosol | 3.2.1.122 | - | -
TRE6PS: alpha,alpha-trehalose-phosphate synthase (UDP-forming) | D-Glucose 6-phosphate + UDPglucose → H+ + alpha,alpha-Trehalose 6-phosphate + UDP | cytosol | 2.4.1.15 | A1SE_RS10565 | -
TRE6PH: trehalose-6-phosphate hydrolase | H2O + alpha,alpha-Trehalose 6-phosphate → D-Glucose 6-phosphate + D-glucose | cytosol | 3.2.1.93 | A1SE_RS22650 | -
TRE6PP: trehalose-phosphatase | H2O + alpha,alpha-Trehalose 6-phosphate → phosphate + Trehalose | cytosol | 3.1.3.12 | A1SE_RS10560 | -
TREH: Alpha, Alpha-Trehalase | H2O + Trehalose → 2 D-glucose | cytosol | 3.2.1.28 | (WP_001555496.1 or A1SE_RS13765 or WP_000934214.1) or A1SE_RS01370 or (WP_000945903.1 or A1SE_RS11910) | -
MALTATr: maltose O-acetyltransferase | Acetyl-CoA + Maltose ⇌ Acetyl-maltose + CoA | cytosol | 2.3.1.79 | WP_000102539.1 or A1SE_RS18360 | -
UDPGP: UDPglucose Pyrophosphohydrolase | H2O + UDPglucose → D-Glucose 1-phosphate + 2 H+ + UMP | cytosol | 3.6.1.45, 3.6.1.8, 3.6.1.9 | A1SE_RS18255 | -